Gut microbiome atlas model msp_0752: Phenylalanine, tyrosine and tryptophan biosynthesis
Organism: Ruminococcus sp. CAG:624 & UBA6407 & UBA4697 (metagenomic species pangenome msp_0752)
18 reactions.
The model file names no subsystems; reactions are grouped by the subsystem or pathway that their identifiers have in BiGG, VMH, KEGG or MetaCyc, so a group may be only a fragment of its pathway.

reaction | equation | compartment | EC | gene rule | PMID
rxn00474: L-Serine hydro-lyase (adding indoleglycerol-phosphate) | L-Serine + indol => H2O + L-Tryptophan | cytosol | 4.2.1.20 | - | -
rxn00490: L-Arogenate hydro-lyase (decarboxylating) | H+ + Pretyrosine => H2O + CO2 + L-Phenylalanine | cytosol | 4.2.1.51, 4.2.1.91 | - | -
rxn01332: Phosphoenolpyruvate:D-erythrose-4-phosphate | H2O + Phosphoenolpyruvate + D-Erythrose4-phosphate => Phosphate + H+ + DAHP | cytosol | 2.5.1.54, 4.1.2.15 | - | -
rxn02212: 2-Dehydro-3-deoxy-D-arabino-heptonate 7-phosphate phosphate-lyase | DAHP => Phosphate + H+ + 5-Dehydroquinate | cytosol | 4.2.3.4, 4.6.1.3 | - | -
rxn02213: 3-Dehydroquinate hydro-lyase | 5-Dehydroquinate => H2O + 3-Dehydroshikimate | cytosol | 4.2.1.10 | - | -
rxn01740: Shikimate:NADP+ 5-oxidoreductase | NADP + Shikimate <=> NADPH + H+ + 3-Dehydroshikimate | cytosol | 1.1.1.25, 1.1.1.282 | - | -
rxn01682: (1S,2R)-1-C-(indol-3-yl)glycerol 3-phosphate | Glyceraldehyde3-phosphate + indol => Indoleglycerol phosphate | cytosol | 4.1.2.8, 4.2.1.20 | - | -
rxn01739: ATP:shikimate 3-phosphotransferase | ATP + Shikimate => ADP + 3-phosphoshikimate | cytosol | 2.7.1.71 | - | -
rxn02476: Phosphoenolpyruvate:3-phosphoshikimate | Phosphoenolpyruvate + 3-phosphoshikimate <=> Phosphate + H+ + 5-O--1-Carboxyvinyl-3-phosphoshikimate | cytosol | 2.5.1.19 | - | -
rxn01255: 5-O-(1-Carboxyvinyl)-3-phosphoshikimate phosphate-lyase | 5-O--1-Carboxyvinyl-3-phosphoshikimate => Phosphate + H+ + Chorismate | cytosol | 4.2.3.5 | - | -
rxn00726: Chorismate pyruvate-lyase (amino-accepting) | NH3 + Chorismate => H2O + Pyruvate + H+ + Anthranilate | cytosol | 4.1.3.27 | - | -
rxn00791: N-(5-Phospho-D-ribosyl)anthranilate:pyrophosphate | Anthranilate + PRPP => PPi + N-5-phosphoribosyl-anthranilate | cytosol | 2.4.2.18 | - | -
rxn02508: N-(5-Phospho-beta-D-ribosyl)anthranilate ketol-isomerase | N-5-phosphoribosyl-anthranilate <=> 1-(2-carboxyphenylamino)-1-deoxyribulose 5-phosphate | cytosol | 5.3.1.24 | - | -
rxn02507: 1-(2-Carboxyphenylamino)-1-deoxy-D-ribulose-5-phosphate | H+ + 1-(2-carboxyphenylamino)-1-deoxyribulose 5-phosphate => H2O + CO2 + Indoleglycerol phosphate | cytosol | 4.1.1.48 | - | -
rxn00727: Chorismate pyruvate-lyase (amino-accepting) | L-Glutamine + Chorismate => Pyruvate + L-Glutamate + H+ + Anthranilate | cytosol | 4.1.3.27 | - | -
rxn01256: Chorismate pyruvatemutase | Chorismate => Prephenate | cytosol | 5.4.99.5 | - | -
rxn01000: Prephenate hydro-lyase (decarboxylating) | H+ + Prephenate => H2O + CO2 + Phenylpyruvate | cytosol | 4.2.1.51, 4.2.1.91 | - | -
rxn01268: Prephenate:NAD+ oxidoreductase(decarboxylating) | NAD + Prephenate => NADH + CO2 + p-hydroxyphenylpyruvate | cytosol | 1.3.1.12, 1.3.1.43, 1.3.1.52 | - | -